Thiamine metabolism in Marivirga tractuosa DSM 4126
Subsystem of KBase model GCF_000183425.1, a genome-scale metabolic model of Marivirga tractuosa DSM 4126. It holds 4 reactions and 2 genes.
The model file names no subsystems; reactions are grouped by the subsystem or pathway that their identifiers have in BiGG, VMH, KEGG or MetaCyc, so a group may be only a fragment of its pathway.

1. 1-Deoxy-D-xylulose-5-phosphate pyruvate-lyase (carboxylating), EC 2.2.1.7
   Pyruvate + H+ + Glyceraldehyde3-phosphate => CO2 + 1-deoxy-D-xylulose5-phosphate  (cytosol)
   Genes: FTRAC_RS07315

2. ATP:4-amino-2-methyl-5-phosphomethylpyrimidine phosphotransferase, EC 2.7.4.7
   ATP + H+ + 4-Amino-5-phosphomethyl-2-methylpyrimidine => ADP + 4-Amino-2-methyl-5-diphosphomethylpyrimidine  (cytosol)

3. 2-methyl-4-amino-5-hydroxymethylpyrimidine-diphosphate:4-methyl-5-(2-phosphoethyl)-thiazole 2-methyl-4-aminopyridine-5-methenyltransferase, EC 2.5.1.3
   4-Methyl-5--2-phosphoethyl-thiazole + 4-Amino-2-methyl-5-diphosphomethylpyrimidine => PPi + Thiamine phosphate  (cytosol)

4. ATP:thiamin-phosphate phosphotransferase, EC 2.7.4.16
   ATP + H+ + Thiamine phosphate <=> ADP + TPP  (cytosol)
   Genes: FTRAC_RS07895